GCA_003086375-draft (mjrimon/Sulfolobus-panGEM): Dummy subsystem
Organism: an organism or community that the file does not name
5 reactions and 2 genes.

1. Glycerone phosphate phosphohydrolase (alkaline optimum), EC 3.1.3.2
   H2O + Glycerone-phosphate → Phosphate + Glycerone  (cytosol)
   Genes: PVU69704.1 or PVU70014.1
   KEGG R01010; MetaNetX MNXR95764

2. thiamin monophosphate phosphohydrolase, EC 3.1.3.2
   H2O + Thiamine phosphate → Phosphate + Thiamin  (cytosol)
   Genes: PVU69704.1 or PVU70014.1
   KEGG R02135; MetaNetX MNXR104823

3. 4-Nitrophenyl phosphate phosphohydrolase, EC 3.1.3.2
   H2O + 4-Nitrophenyl phosphate → Phosphate + PNP  (cytosol)
   Genes: PVU69704.1 or PVU70014.1
   KEGG R03024; MetaNetX MNXR107896

4. 2-Amino-4-hydroxy-6-(erythro-1,2,3-trihydroxypropyl) dihydropteridine triphosphate phosphohydrolase (alkaline optimum), EC 3.1.3.2, 3.1.3.1
   3 H2O + 7,8-Dihydroneopterin 3'-triphosphate → 2 H+ + 3 Phosphate + Dihydroneopterin  (cytosol)
   Genes: PVU69704.1 or PVU70014.1
   MetaNetX MNXR95665

5. alkaline phosphatase, EC 3.1.3.2, 3.1.3.1
   H2O + ethylphosphate → Phosphate + Ethanol  (cytosol)
   Genes: PVU69704.1 or PVU70014.1

Genes: PVU69704.1, PVU70014.1